Methylglyoxal Metabolism in an organism or community that the file does not name
Subsystem of EhellemSwiss (maureencarey/paradigm), a genome-scale metabolic model of an organism or community that the file does not name. It holds 3 reactions and 2 genes.
The model file names no subsystems; reactions are grouped by the subsystem or pathway that their identifiers have in BiGG, VMH, KEGG or MetaCyc, so a group may be only a fragment of its pathway.

1. L-Lactaldehyde:NADP+ 1-oxidoreductase (LALDO3), EC 1.2.1.49, 1.1.1.283
   H+ + Methylglyoxal + NADPH → L-Lactaldehyde + NADP+  (cytosol)
   Genes: KMI_010780-t26_1-p1
   Rhea 21750, 21751; KEGG R02260; MetaNetX MNXR101010

2. Hydroxyacylglutathione hydrolase (GLYOX), EC 3.1.2.6
   H2O + (R)-S-Lactoylglutathione → Reduced glutathione + H+ + D-Lactate  (cytosol)
   Genes: KMI_020510-t26_1-p1
   Rhea 25245, 25248; KEGG R01736; MetaNetX MNXR100353

3. Aldose reductase (methylglyoxal) (ALR2), EC 1.1.1.-
   H+ + Methylglyoxal + NADPH → Acetol cytosol + NADP+  (cytosol)
   Genes: KMI_010780-t26_1-p1
   Rhea 27989, 27986; KEGG R02528; MetaNetX MNXR95788